Pathway: Sulfur metabolism - Brevundimonas sp. GW460-12-10-14-LB2
KEGG pathway brg00920
Organism: Brevundimonas sp. GW460-12-10-14-LB2 (Prokaryotes > Bacteria > Alphaproteobacteria > Brevundimonas)
Genes are placed on KEGG's reference pathway by orthology. The organism may not use every step.
Class: Metabolism > Energy metabolism

## Assimilatory sulfate reduction, sulfate => H2S (module M00176, complete in this genome)
Step 1: Sulfate <=> Adenylyl sulfate. ATP + Sulfate <=> Diphosphate + Adenylyl sulfate (R00529, EC 2.7.7.4). Catalysed by bifunctional enzyme CysN/CysC: A4249_15305; sulfate adenylyltransferase subunit 2: A4249_15310.
Step 2: Adenylyl sulfate => 3'-Phosphoadenylyl sulfate. ATP + Adenylyl sulfate <=> ADP + 3'-Phosphoadenylyl sulfate (R00509, EC 2.7.1.25). Catalysed by bifunctional enzyme CysN/CysC: A4249_15305.
Step 3: 3'-Phosphoadenylyl sulfate => Sulfite. Thioredoxin + 3'-Phosphoadenylyl sulfate <=> Thioredoxin disulfide + Sulfite + Adenosine 3',5'-bisphosphate (R02021, EC 1.8.4.8). Catalysed by phosphoadenosine phosphosulfate reductase: A4249_09665.
Step 4: Sulfite <=> Hydrogen sulfide. Hydrogen sulfide + 3 NADP+ + 3 H2O <=> Sulfite + 3 NADPH + 3 H+ (R00858, EC 1.8.1.2). Catalysed by sulfite reductase (NADPH) flavoprotein alpha-component: A4249_10630; sulfite reductase (NADPH) hemoprotein beta-component: A4249_09670.

## Cysteine biosynthesis, serine => cysteine (module M00021, complete in this genome)
Step 1: L-Serine => O-Acetyl-L-serine. L-Serine + Acetyl-CoA <=> O-Acetyl-L-serine + CoA (R00586, EC 2.3.1.30). Catalysed by serine O-acetyltransferase: A4249_08260.
Step 2: O-Acetyl-L-serine + Hydrogen sulfide => L-Cysteine. O-Acetyl-L-serine + Hydrogen sulfide <=> L-Cysteine + Acetate (R00897, EC 2.5.1.47). Catalysed by cysteine synthase: A4249_10260, A4249_09660.

## Dimethylsulfoniopropionate (DMSP) degradation, demethylation pathway, DMSP => methanethiol (module M00990, partly present)
Step 1: S,S-Dimethyl-beta-propiothetin => 3-(Methylthio)propanoate. Reaction R10333. No gene is listed for this step.
Step 2: 3-(Methylthio)propanoate => 3-(Methylthio)propanoyl-CoA. ATP + 3-(Methylthio)propanoate + CoA <=> AMP + Diphosphate + 3-(Methylthio)propanoyl-CoA (R10820, EC 6.2.1.44). Catalysed by 3-(methylthio)propionyl---CoA ligase: A4249_07970.
Step 3: 3-(Methylthio)propanoyl-CoA => 3-(Methylthio)acryloyl-CoA. 3-(Methylthio)propanoyl-CoA + Acceptor <=> 3-(Methylthio)acryloyl-CoA + Reduced acceptor (R11130, EC 1.3.99.41). Catalysed by 3-(methylsulfanyl)propanoyl-CoA dehydrogenase: A4249_06115, A4249_00375.
Step 4: 3-(Methylthio)acryloyl-CoA => Methanethiol + Acetaldehyde. Reaction R10936. No gene is listed for this step.

## Further reactions
- Thiosulfate => Sulfate. Thiosulfate + 5 H2O + 8 Ferricytochrome c <=> 2 Sulfate + 8 Ferrocytochrome c + 10 H+ (R10151). Catalysed by L-cysteine S-thiosulfotransferase: A4249_02165; S-sulfosulfanyl-L-cysteine sulfohydrolase: A4249_11520.
- 3'-Phosphoadenylyl sulfate => Adenylyl sulfate. 3'-Phosphoadenylyl sulfate + H2O <=> Adenylyl sulfate + Orthophosphate (R00508, EC 3.1.3.7). Catalysed by 3'(2'), 5'-bisphosphate nucleotidase: A4249_15265.
- O-Succinyl-L-homoserine + Hydrogen sulfide => Succinate + L-Homocysteine. O-Succinyl-L-homoserine + Hydrogen sulfide <=> L-Homocysteine + Succinate (R01288, EC 2.5.1.48). Catalysed by cystathionine gamma-synthase: A4249_16165.
- Hydrogen sulfide => Polysulfide. n Hydrogen sulfide + n Quinone <=> Polysulfide + n Hydroquinone (R10152, EC 1.8.5.4). Catalysed by sulfide:quinone oxidoreductase: A4249_11590.
- Thiosulfate => Sulfite. Thiosulfate + Cyanide ion <=> Sulfite + Thiocyanate (R01931, EC 2.8.1.1). Catalysed by thiosulfate/3-mercaptopyruvate sulfurtransferase: sseA (A4249_05605).
- L-Homoserine => O-Succinyl-L-homoserine. Succinyl-CoA + L-Homoserine <=> CoA + O-Succinyl-L-homoserine (R01777, EC 2.3.1.46). Catalysed by homoserine O-acetyltransferase/O-succinyltransferase: A4249_16170.

## Modules complete in this genome
- Cysteine biosynthesis, serine => cysteine (M00021)
- Assimilatory sulfate reduction, sulfate => H2S (M00176)
